A KEGG organism pathway
Organism: Planococcus glaciei CNCTC7660
Derived from the reference map by orthology, which does not show that the pathway is active here.
Only part of this genome's gene assignments is listed here.

## Reactions
- Glycine => Ammonia. Glycine + Tetrahydrofolate + NAD+ <=> 5,10-Methylenetetrahydrofolate + Ammonia + CO2 + NADH + H+ (R01221, EC 1.4.1.27). Catalysed by dihydrolipoyl dehydrogenase: lpdA (HF394_00820), lpdA (HF394_15565); glycine cleavage system T protein (aminomethyltransferase): gcvT (HF394_15415).
- Glycolaldehyde <=> Glycolate. Glycolaldehyde + NAD+ + H2O <=> Glycolate + NADH + H+ (R01333, EC 1.2.1.21). Catalysed by lactaldehyde dehydrogenase / glycolaldehyde dehydrogenase: aldA (HF394_10965).
- Acetate => Acetyl-CoA. ATP + Acetate + CoA <=> AMP + Diphosphate + Acetyl-CoA (R00235, EC 6.2.1.1). Catalysed by acetyl-CoA synthetase: acsA (HF394_13970).

The pathway described above: Glyoxylate and dicarboxylate metabolism - Planococcus glaciei CNCTC7660
KEGG pathway pgla00630
Class: Metabolism > Carbohydrate metabolism
